MEint11576 (celawson87/reverseEcology), a genome-scale metabolic model of an organism or community that the file does not name: subsystems with one or two reactions
The model file names no subsystems; reactions are grouped by the subsystem or pathway that their identifiers have in BiGG, VMH, KEGG or MetaCyc, so a group may be only a fragment of its pathway.

- NADH + H+ + Crotonyl-CoA -> NAD + Butyryl-CoA in the cytosol. Butanoyl-CoA:(acceptor) 2,3-oxidoreductase (EC 1.3.1.44, 1.3.8.1), encoded by MEint11576_CDS_2224 or MEint11576_CDS_1631 or MEint11576_CDS_2618 or MEint11576_CDS_1741 or MEint11576_CDS_1984.
Subsystem: Lysine degradation

- L-Alanine + 3-Oxopropanoate <-> Pyruvate + beta-Alanine in the cytosol. L-Alanine:3-oxopropanoate aminotransferase (EC 2.6.1.18), encoded by MEint11576_CDS_1818.
- NAD + CoA + 3-Oxopropanoate <-> NADH + CO2 + Acetyl-CoA in the cytosol. 3-Oxopropanoate:NAD+ oxidoreductase (decarboxylating, (EC 1.2.1.18, 1.2.1.27), encoded by MEint11576_CDS_2422.
Subsystem: beta-Alanine metabolism

- ATP + L-Alanine + UDP-MurNAc -> ADP + Phosphate + H+ + UDP-N-acetylmuramoyl-L-alanine in the cytosol. UDP-N-acetylmuramate:L-alanine ligase (ADP-forming) (EC 6.3.2.8), encoded by MEint11576_CDS_1337.
- ATP + D-Glutamate + UDP-N-acetylmuramoyl-L-alanine -> ADP + Phosphate + H+ + UDP-N-acetylmuramoyl-L-alanyl-D-glutamate in the cytosol. UDP-N-acetylmuramoyl-L-alanine:D-glutamate ligase(ADP-forming) (EC 6.3.2.9), encoded by MEint11576_CDS_1290.
Subsystem: D-Glutamine and D-glutamate metabolism

- H2O + GTP -> Formate + H+ + 7,8-Dihydroneopterin 3'-triphosphate in the cytosol. GTP 7,8-8,9-dihydrolase (EC 3.5.4.16), encoded by MEint11576_CDS_1710.
Subsystem: superpathway of chorismate metabolism

- L-Alanine <-> D-Alanine in the cytosol. L-Alanine racemase (EC 5.1.1.1), encoded by MEint11576_CDS_1683.
- ATP + 2 D-Alanine -> ADP + Phosphate + H+ + Ala-Ala in the cytosol. D-AlanineD-Alanine ligase (ADP-forming) (EC 6.3.2.4), encoded by MEint11576_CDS_2466.
Subsystem: D-Alanine metabolism

- H2O + Inositol 4-phosphate -> Phosphate + H+ + L-Inositol in the cytosol. myo-Inositol 4-phosphate phosphahydrolase (EC 3.1.3.25), encoded by MEint11576_CDS_1626.
- H2O + Inositol 1-phosphate -> Phosphate + H+ + L-Inositol in the cytosol. myo-Inositol 1-phosphate phosphahydrolase (EC 3.1.3.25), encoded by MEint11576_CDS_1626.
Subsystem: Inositol phosphate metabolism

- H2O + Benzamide -> NH3 + Benzoate in the cytosol. Acylamide aminohydrolase (EC 3.5.1.4), encoded by MEint11576_CDS_2420.
Subsystem: Aminobenzoate degradation

- CTP + KDO -> PPi + CMP-KDO in the cytosol. CTP:3-deoxy-D-manno-octulosonate cytidylyltransferase (EC 2.7.7.38), encoded by MEint11576_CDS_1482.
- Sedoheptulose7-phosphate <-> D-Glycero-D-manno-heptose7-phosphate in the cytosol. sedoheptulose 7-phosphate isomerase (EC 5.3.1.28), encoded by MEint11576_CDS_1485.
Subsystem: Lipopolysaccharide biosynthesis

- ATP + CoA + H+ + Acetoacetate -> PPi + AMP + Acetoacetyl-CoA in the cytosol. Acetoacetate:CoA ligase (AMP-forming) (EC 6.2.1.16), encoded by (MEint11576_CDS_2024 or MEint11576_CDS_1930 or MEint11576_CDS_1578 or MEint11576_CDS_1433 or MEint11576_CDS_1985 or MEint11576_CDS_1729) and unknown gene.
Subsystem: Butanoate metabolism

- Isopentenyldiphosphate + Geranylgeranyl diphosphate -> PPi + pendp in the cytosol. GGTT (EC 2.5.1.81), encoded by MEint11576_CDS_1516.
Subsystem: ophiobolin F biosynthesis

- H2O + GSH <-> L-Glutamate + Cys-Gly in the cytosol. glutathione hydralase (periplasmic) (EC 2.3.2.2, 3.4.19.13), encoded by MEint11576_CDS_1864.
- H2O + Cys-Gly <-> Glycine + L-Cysteine in the cytosol. membrane alanyl aminopeptidase (EC 3.4.11.1, 3.4.11.2, 3.4.11.23), encoded by MEint11576_CDS_1799 or MEint11576_CDS_2320 or MEint11576_CDS_1842.
Subsystem: Glutathione metabolism

- Glycerol-3-phosphate + strcoa -> CoA + 1-octadecanoyl-sn-glycerol 3-phosphate in the cytosol. stearoyl-glycerol-3-phosphate O-acyltransferase (EC 2.3.1.15), encoded by MEint11576_CDS_2528 and (MEint11576_CDS_1755 or MEint11576_CDS_2553).
Subsystem: superpathway of phospholipid biosynthesis I (bacteria)

- D-fructose-6-phosphate + Glyceraldehyde3-phosphate <-> D-Xylulose5-phosphate + D-Erythrose4-phosphate in the cytosol. D-Fructose 6-phosphate:D-glyceraldehyde-3-phosphate glycolaldehyde (EC 2.2.1.1), encoded by MEint11576_CDS_1368.
- Sedoheptulose 1,7-bisphosphate <-> Glycerone-phosphate + D-Erythrose4-phosphate in the cytosol. Sedoheptulose 1,7-bisphosphate D-glyceraldehyde-3-phosphate-lyase (EC 4.1.2.-, 4.1.2.13), encoded by MEint11576_CDS_2571.
Subsystem: Carbon fixation in photosynthetic organisms

- GDP-mannose -> H2O + GDP-4-dehydro-D-rhamnose in the cytosol. GDPmannose 4,6-hydro-lyase (EC 4.2.1.47), encoded by MEint11576_CDS_1903.
Subsystem: Fructose and mannose metabolism

- ADP [cytosol] + Phosphate [cytosol] + 4 H+ [extracellular] <-> H2O [cytosol] + ATP [cytosol] + 3 H+ [cytosol]. ATP synthase (four protons for one ATP) (EC 3.6.3.14, 7.1.2.2), encoded by unknown genes and MEint11576_CDS_1442 and unknown gene and MEint11576_CDS_1439 and MEint11576_CDS_1440 and MEint11576_CDS_1441 and unknown genes.
Subsystem: ATP biosynthesis

- ATP + Sedoheptulose7-phosphate <-> ADP + Sedoheptulose 1,7-bisphosphate in the cytosol. ATP:Sedoheptulose 7-phosphate 1-phosphotransferase (EC 2.7.1.11), encoded by MEint11576_CDS_2509.
Subsystem: sedoheptulose bisphosphate bypass

- ATP + CoA + H+ + ocdca -> PPi + AMP + strcoa in the cytosol. fatty-acid--CoA ligase (octadecanoate) (EC 6.2.1.3), encoded by MEint11576_CDS_2024 or MEint11576_CDS_1930 or MEint11576_CDS_1578 or MEint11576_CDS_1433 or MEint11576_CDS_1985 or MEint11576_CDS_1729.
- ATP + CoA + H+ + Myristic acid -> PPi + AMP + Myristoyl-CoA in the cytosol. fatty-acid--CoA ligase (tetradecanoate) (EC 6.2.1.3), encoded by MEint11576_CDS_2024 or MEint11576_CDS_1930 or MEint11576_CDS_1578 or MEint11576_CDS_1433 or MEint11576_CDS_1985 or MEint11576_CDS_1729.
Subsystem: long-chain fatty acid activation

- (S)-3-Hydroxybutyryl-CoA <-> H2O + Crotonyl-CoA in the cytosol. (S)-3-Hydroxybutanoyl-CoA hydro-lyase (EC 4.2.1.-, 4.2.1.17, 4.2.1.55), encoded by MEint11576_CDS_1301 or MEint11576_CDS_1724.
- 2 Acetyl-CoA <-> CoA + Acetoacetyl-CoA in the cytosol. Acetyl-CoA:acetyl-CoA C-acetyltransferase (EC 2.3.1.9), encoded by MEint11576_CDS_1609 or MEint11576_CDS_1609.
Subsystem: Fatty Acid Degradation

- ATP + Glycerol <-> ADP + Glycerol-3-phosphate in the cytosol. ATP:glycerol 3-phosphotransferase (EC 2.7.1.30), encoded by MEint11576_CDS_2566 or MEint11576_CDS_1623.
- H2O + NAD + D-Glyceraldehyde -> NADH + 2 H+ + Glycerate in the cytosol. D-Glyceraldehyde:NAD+ oxidoreductase (EC 1.2.1.3), encoded by MEint11576_CDS_2508 or MEint11576_CDS_2577 or MEint11576_CDS_2511.
Subsystem: Glycerolipid metabolism

- L-Glutamate + L-3-Cyanoalanine <-> H2O + gamma-Glutamyl-beta-cyanoalanine in the cytosol. (5-Glutamyl)-peptide:amino-acid 5-glutamyltransferase (EC 2.3.2.2), encoded by MEint11576_CDS_1864.
Subsystem: Cyanoamino acid metabolism

- S-Dihydroorotate + Ubiquinone-8 -> Orotate + Ubiquinol-8 in the cytosol. dihydoorotic acid dehydrogenase (quinone8) (EC 1.3.3.1, 1.3.5.2), encoded by unknown gene and MEint11576_CDS_1894.
Subsystem: superpathway of histidine, purine, and pyrimidine biosynthesis

- H2O + H+ + 2-Phenylacetamide <-> NH3 + PACT in the cytosol. 2-phenylacetamide amidohydrolase (EC 3.5.1.4), encoded by MEint11576_CDS_2420.
- 2-Oxoglutarate + L-Phenylalanine <-> L-Glutamate + Phenylpyruvate in the cytosol. L-Phenylalanine:2-oxoglutarate aminotransferase (EC 2.6.1.1, 2.6.1.5, 2.6.1.57), encoded by MEint11576_CDS_2392 and unknown gene.
Subsystem: Phenylalanine metabolism

- H2O + Maltose -> 2 D-Glucose in the cytosol. alpha-D-Glucoside glucohydrolase (EC 3.2.1.20), encoded by MEint11576_CDS_2519.
Subsystem: Starch and sucrose metabolism

- H2O + 3-oxoadipate-enol-lactone -> H+ + 3-Oxoadipate in the cytosol. 4-Carboxymethylbut-3-en-4-olide enol-lactonohydrolase (EC 3.1.1.24), encoded by MEint11576_CDS_1514.
Subsystem: Benzoate degradation

- 2-Oxoglutarate + dTDP-4-amino-4,6-dideoxy-D-glucose <-> L-Glutamate + dTDP-4-oxo-6-deoxy-D-glucose in the cytosol. dTDP-4-amino-4,6-dideoxy-D-glucose:2-oxoglutarate aminotransferase (EC 2.6.1.33), encoded by MEint11576_CDS_1376.
Subsystem: Polyketide sugar unit biosynthesis

- Succinate + Ubiquinone-8 <-> Fumarate + Ubiquinol-8 in the cytosol. succinate dehydrogenase (irreversible) (EC 1.3.5.1, 1.3.99.1), encoded by (MEint11576_CDS_1438 and MEint11576_CDS_1437) or MEint11576_CDS_1437.
Subsystem: aerobic respiration I (cytochrome c)

- UDP-N-acetylglucosamine + Undecaprenylphosphate <-> UMP + Undecaprenyl diphospho N-acetyl-glucosamine in the cytosol. UDP-N-acetylglucosamine:undecaprenylphosphate N-acetylglucosamine -1-phosphate transferase (EC 2.7.8.33), encoded by MEint11576_CDS_1449.
Subsystem: enterobacterial common antigen biosynthesis

- H2O + Choline sulfate -> Sulfate + H+ + Choline in the cytosol. Choline sulfate sulfohydrolase (EC 3.1.6.6), encoded by MEint11576_CDS_1867.
Subsystem: choline-O-sulfate degradation

- Isopentenyldiphosphate + Farnesyldiphosphate -> PPi + trans,trans,cis-Geranylgeranyl diphosphate in the cytosol. Farnesyl diphosphate:Isopentenyl diphosphate farnesyl transferase (EC 2.5.1.-), encoded by MEint11576_CDS_1901.
Subsystem: rubber biosynthesis

- Fumarate + FADH2 -> FAD + Succinate in the cytosol. Succinate:(acceptor) oxidoreductase (EC 1.3.99.1), encoded by MEint11576_CDS_1438 and unknown gene and MEint11576_CDS_1437.
Subsystem: Carbon fixation pathways in prokaryotes

- H2O + PPi -> 2 Phosphate + 2 H+ in the cytosol. Pyrophosphate phosphohydrolase (EC 3.6.1.1), encoded by MEint11576_CDS_1588.
Subsystem: (aminomethyl)phosphonate degradation

- H2O + Acrylamide -> NH3 + Acrylate in the cytosol. AMID5 (EC 3.5.1.4), encoded by MEint11576_CDS_2420.
Subsystem: Styrene degradation